Hexuronide and Hexuronate Degradation (SMP0409083)

Organism: Bacteroides xylanisolvens XB1A
Category: Metabolite Pathway / Metabolic
Propagated by homology from SMP0000854

Description:
Beta-D-glucuronosides, D-glucuronate and D-fructuronate can be used as a source of carbon for E.coli. They are imported into E.coli's periplasmic space by membrane-associated protein (UidC/gusC), and are further imported into cytoplasm by hydrogen symporter. Beta-glucuronides undergoes hydrolysis by beta-D-glucuronidase to form D-glucuronate. D-glucuronate is isomerized by D-glucuronate isomerase to form D-fructuronate. D-fructuronate is further reduced to D-mannonate by D-mannonate oxidoreductase. D-mannonate dehydratase dehydrated to yield 2-dehydro-3-deoxy-D-gluconate. At this point, a common enzyme, 2-keto-3-deoxygluconokinase, phosphorylates 2-dehydro-3-deoxy-D-gluconate to yield 2-dehydro-3-deoxy-D-gluconate-6-phosphate. This product is then process by KHG/KDPG aldolase which in turn produces D-Glyceraldehyde 3-phosphate and Pyruvic Acid which then go into their respective sub pathways: glycolysis and pyruvate dehydrogenase. The pathway can also start from 3 other points: a hydrogen ion symporter (gluconate/fructuronate transporter GntP) of D-fructuronate, a hydrogen ion symporter (Hexuronate transporter) of aldehydo-D-galacturonate that spontaneously turns into D-tagaturonate. This compound can also be obtained by the reaction of aldehydo-L-galactonate with a NAD dependent l-galactonate oxidoreductase resulting in the release of NADH, hydrogen ion. Tagaturonate then undergoes an NADH-dependent reduction to D-altronate through an altronate oxidoreductase. D-altronate undergoes dehydration to yield 2-dehydro-3-deoxy-D-gluconate, the third and last point where the reaction can start from a hydrogen symporter of a 2-dehydro-3-deoy-D-gluconate.